iEcun (maureencarey/paradigm): Phospholipid Biosynthesis
Organism: an organism or community that the file does not name
13 reactions.
The model file names no subsystems; reactions are grouped by the subsystem or pathway that their identifiers have in BiGG, VMH, KEGG or MetaCyc, so a group may be only a fragment of its pathway.

1. 1 phosphatidylinositol 3 5 bisphosphate 5 phosphatase  yeast specific (PI35BP5P_SC)
   H2O + 0.01 1 Phosphatidyl D myo inositol 3 5 bisphosphate yeast specific -> Phosphate + 0.01 Phosphatidyl 1D myo 3 inositol yeast specific  (cytoplasm)

2. Acyldihydroxyacetonephosphate reductase  yeast specific (ADHAPR_SC)
   0.01 1 Acyl glycerone 3 phosphate yeast specific + H+ + NADPH -> 0.01 1 Acyl sn glycerol 3 phosphate + NADP+  (cytoplasm)

3. Lipid phosphate phosphatase  yeast specific (LPP_SC)
   0.01 Diacylglycerol pyrophosphate yeast specific + H2O -> H+ + 0.01 Phosphatidate yeast specific + Phosphate  (cytoplasm)

4. Diacylglycerol pyrophosphate phosphatase  yeast specific (DAGPYP_SC)
   H2O + 0.01 Phosphatidate yeast specific -> 0.01 1 2 Diacylglycerol yeast specific + Phosphate  (cytoplasm)

5. Diacylglycerol cholinephosphotransferase  yeast specific (DAGCPT_SC)
   0.01 1 2 Diacylglycerol yeast specific + CDPcholine -> CMP + H+ + 0.01 Phosphatidylcholine yeast specific  (cytoplasm)

6. Ethanolaminephosphotransferase  yeast specific (ETHAPT_SC)
   0.01 1 2 Diacylglycerol yeast specific + CDPethanolamine -> CMP + H+ + 0.01 Phosphatidylethanolamine yeast specific  (cytoplasm)

7. CDP Diacylglycerol synthetase  yeast specific (DASYN_SC)
   CTP + H+ + 0.01 Phosphatidate yeast specific -> 0.01 CDPdiacylglycerol yeast specific + Diphosphate  (cytoplasm)

8. Phosphatidylinositol synthase  yeast specific (PINOS_SC)
   0.01 CDPdiacylglycerol yeast specific + Myo-Inositol -> CMP + H+ + 0.01 Phosphatidyl 1D myo inositol yeast specific  (cytoplasm)

9. 1 phosphatidylinositol 3 kinase  yeast specific (PIN3K_SC)
   ATP + 0.01 Phosphatidyl 1D myo inositol yeast specific -> ADP + H+ + 0.01 Phosphatidyl 1D myo 3 inositol yeast specific  (cytoplasm)

10. Phosphatidylinositol 4 kinase  yeast specific (PIN4K_SC)
   ATP + 0.01 Phosphatidyl 1D myo inositol yeast specific -> ADP + H+ + 0.01 Phosphatidyl 1D myo 4 inositol yeast specific  (cytoplasm)

11. Phosphatidylinositol 4 phosphate 5 kinase  yeast specfic (PI4P5K_SC)
   ATP + 0.01 Phosphatidyl 1D myo 4 inositol yeast specific -> ADP + H+ + 0.01 1 Phosphatidyl D myo inositol 4 5 bisphosphate yeast specific  (cytoplasm)

12. 1 phosphatidylinositol 4 5 bisphosphate 5 phosphatase  yeast specific (PI45BP5P_SC)
   H2O + 0.01 1 Phosphatidyl D myo inositol 4 5 bisphosphate yeast specific -> Phosphate + 0.01 Phosphatidyl 1D myo 4 inositol yeast specific  (cytoplasm)

13. CDP diacylglycerol  serine O phosphatidyltransferae  yeast specific  mitochondrial (CDPDGPm_SCc)
   0.01 CDPdiacylglycerol yeast specific + Glycerol 3-phosphate -> CMP + H+ + 0.01 Phosphatidylglycerophosphate yeast specific  (cytoplasm)